One subsystem of SRR9275455.asm1 (Gibbons-Lab/2021_microbiome_course_data), a genome-scale metabolic model of an organism or community that the file does not name: 3 reactions.
The model file names no subsystems; reactions are grouped by the subsystem or pathway that their identifiers have in BiGG, VMH, KEGG or MetaCyc, so a group may be only a fragment of its pathway.

reaction | equation | compartment | EC | gene rule | PMID
FMN dependent monooxygenase  hexanesulfonate | Flavin mononucleotide reduced C17H21N4O9P + Hexanesulfonate + O2 → FMN C17H19N4O9P + H2O + H+ + Hexanal + Sulfite | cytosol | - | - | -
Sulfite reductase  NADPH2 | 3 H2O + Hydrogen sulfide + 3 NADP+ ⇌ 5 H+ + 3 NADPH + Sulfite | cytosol | 1.8.1.2 | - | -
FMN dependent monooxygenase  taurine | Flavin mononucleotide reduced C17H21N4O9P + O2 + Taurine → Aminoacetaldehyde C2H5NO + FMN C17H19N4O9P + H2O + H+ + Sulfite | cytosol | - | - | -

Subsystem: Phosphate and sulfur